Rhizobium leguminosarum bv. viciae 3841 (ModelSEED/ProjectNotebooks): Glycolysis / Gluconeogenesis
Organism: Rhizobium johnstonii 3841
17 reactions and 43 genes.
The model file names no subsystems; reactions are grouped by the subsystem or pathway that their identifiers have in BiGG, VMH, KEGG or MetaCyc, so a group may be only a fragment of its pathway.

1. Ethanol:NAD+ oxidoreductase, EC 1.1.1.1, 1.1.1.71
   Ethanol + NAD <=> H+ + NADH + Acetaldehyde  (cytosol)
   Genes: peg_5888 or peg_1382 or peg_333 or peg_6993 or peg_3452 or peg_6302 or peg_3836 or peg_1963 or peg_3317

2. Acetaldehyde:NAD+ oxidoreductase, EC 1.2.1.3, 1.2.1.5
   NAD + H2O + Acetaldehyde => 2 H+ + NADH + Acetate  (cytosol)
   Genes: peg_6205 or peg_6743 or peg_6228 or peg_5243 or peg_6555 or peg_3453 or peg_5263 or peg_6330 or peg_336 or peg_4406

3. Acetate:CoA ligase (AMP-forming), EC 6.2.1.1
   ATP + CoA + H+ + Acetate <=> Acetyl-CoA + AMP + PPi  (cytosol)
   Genes: peg_4864 or peg_6613 or peg_4440 or peg_4867 or peg_4923

4. acetyl-CoA:enzyme N6-(dihydrolipoyl)lysine S-acetyltransferase, EC 2.3.1.12
   Dihydrolipoamide + Acetyl-CoA <=> CoA + S-Acetyldihydrolipoamide  (cytosol)
   Genes: peg_4952 or peg_4953 or peg_2324

5. 2-(alpha-Hydroxyethyl)thiamine diphosphate:lipoamide, EC 1.2.4.1
   Lipoamide + 2-Hydroxyethyl-ThPP <=> TPP + S-Acetyldihydrolipoamide  (cytosol)
   Genes: peg_2323 and peg_2322

6. pyruvate:thiamin diphosphate acetaldehydetransferase, EC 1.2.4.1, 2.2.1.6, 4.1.1.1
   H+ + TPP + Pyruvate => CO2 + 2-Hydroxyethyl-ThPP  (cytosol)
   Genes: peg_2323 or peg_2322 or peg_3348 or peg_3349

7. ATP:pyruvate O2-phosphotransferase, EC 2.7.1.40
   ATP + Pyruvate <=> ADP + Phosphoenolpyruvate  (cytosol)
   Genes: peg_1044 or peg_4192

8. 2-Phospho-D-glycerate hydro-lyase, EC 4.2.1.11
   2-Phospho-D-glycerate <=> H2O + Phosphoenolpyruvate  (cytosol)
   Genes: peg_2320

9. alpha-D-Glucose 6-phosphate ketol-isomerase, EC 5.1.3.15, 5.3.1.9
   D-glucose-6-phosphate <=> beta-D-Glucose 6-phosphate  (cytosol)
   Genes: peg_536

10. beta-D-Glucose 6-phosphate ketol-isomerase, EC 5.3.1.9
   beta-D-Glucose 6-phosphate <=> D-fructose-6-phosphate  (cytosol)
   Genes: peg_536

11. ATP:D-glucose 6-phosphotransferase, EC 2.7.1.1, 2.7.1.2
   beta-D-Glucose + ATP <=> beta-D-Glucose 6-phosphate + ADP  (cytosol)
   Genes: peg_199

12. 2-Phospho-D-glycerate 2,3-phosphomutase, EC 5.4.2.1, 5.4.2.11, 5.4.2.12
   2-Phospho-D-glycerate <=> 3-Phosphoglycerate  (cytosol)
   Genes: peg_196

13. ATP:3-phospho-D-glycerate 1-phosphotransferase, EC 2.7.2.3
   ATP + H+ + 3-Phosphoglycerate <=> ADP + 1,3-Bisphospho-D-glycerate  (cytosol)
   Genes: peg_4139

14. D-Glyceraldehyde-3-phosphate:NADP+ oxidoreductase(phosphorylating), EC 1.2.1.13, 1.2.1.59
   NADPH + 1,3-Bisphospho-D-glycerate => Glyceraldehyde3-phosphate + NADP + Phosphate  (cytosol)
   Genes: peg_4136

15. D-Glyceraldehyde-3-phosphate:NAD+ oxidoreductase(phosphorylating), EC 1.2.1.12, 1.2.1.59
   Glyceraldehyde3-phosphate + NAD + Phosphate <=> NADH + 1,3-Bisphospho-D-glycerate  (cytosol)
   Genes: peg_4136

16. D-Glyceraldehyde-3-phosphate ketol-isomerase, EC 5.3.1.1
   Glyceraldehyde3-phosphate <=> Glycerone-phosphate  (cytosol)
   Genes: peg_2596 or peg_1478 or peg_5914

17. ATP:oxaloacetate carboxy-lyase (transphosphorylating), EC 4.1.1.49
   ATP + Oxaloacetate + H+ => CO2 + ADP + Phosphoenolpyruvate  (cytosol)
   Genes: peg_49

Genes: peg_4136, peg_4952, peg_4953, peg_2324, peg_5888, peg_1382, peg_333, peg_6993, peg_3452, peg_6302, peg_3836, peg_1963, peg_3317, peg_6205, peg_6743, peg_6228, peg_5243, peg_6555, peg_3453, peg_5263, peg_6330, peg_336, peg_4406, peg_2596, peg_1478, peg_5914, peg_1044, peg_4192, peg_4864, peg_6613, peg_4440, peg_4867, peg_4923, peg_2323, peg_2322, peg_536, peg_2320, peg_3348, peg_3349, peg_4139, peg_196, peg_49, peg_199